propanoate fermentation to 2-methylbutanoate in Phytophthora infestans
Subsystem of 16bestgem Phytophthora infestans, a genome-scale metabolic model of Phytophthora infestans. It holds 4 reactions and 12 genes.

reaction | equation | compartment | EC | gene rule | PMID
1.1.1.178-RXN: (2S,3S)-3-hydroxy-2-methylbutanoyl-CoA:NAD+ oxidoreductase | NAD+ + (2S,3S)-3-hydroxy-2-methylbutanoyl-CoA <-> H+ + NADH + 2-methylacetoacetyl-CoA | cytosol | - | PITG_05542T0 | -
METHYLACETOACETYLCOATHIOL-RXN: Propanoyl-CoA:acetyl-CoA C-acyltransferase | 2-methylacetoacetyl-CoA + coenzyme A <-> propanoyl-CoA + acetyl-CoA | cytosol | - | (PITG_07953T0) or (PITG_07197T0) or (PITG_01208T0) or (PITG_06693T0) or (PITG_06674T0) or (PITG_06241T0) or (PITG_06674T0 and PITG_01783T0) | -
2-METHYLACYL-COA-DEHYDROGENASE-RXN: 2-methyl branched chain acyl-CoA dehydrogenase | (2S)-2-methylbutanoyl-CoA + an oxidized electron-transfer flavoprotein + H+ <-> (E)-2-methylcrotonoyl-CoA + a reduced electron-transfer flavoprotein | cytosol | - | (PITG_15615T0 and PITG_06732T0) or (PITG_02253T0) or (PITG_15615T0) or (PITG_06732T0) | -
TIGLYLCOA-HYDROXY-RXN: tiglyl-CoA hydratase | (2S,3S)-3-hydroxy-2-methylbutanoyl-CoA <-> (E)-2-methylcrotonoyl-CoA + H2O | cytosol | - | PITG_00264T0 | -

Genes: PITG_05542T0, PITG_15615T0, PITG_06732T0, PITG_02253T0, PITG_07953T0, PITG_07197T0, PITG_01208T0, PITG_06693T0, PITG_06674T0, PITG_06241T0, PITG_01783T0, PITG_00264T0